Lipopolysaccharide Biosynthesis / Recycling in an organism or community that the file does not name
Subsystem of ModelinRefCondition_btn (SystemsBioinformatics/cbmpy), a genome-scale metabolic model of an organism or community that the file does not name. It holds 5 reactions.
The model file names no subsystems; reactions are grouped by the subsystem or pathway that their identifiers have in BiGG, VMH, KEGG or MetaCyc, so a group may be only a fragment of its pathway.

- (R)-3-Hydroxytetradecanoyl-[acyl-carrier protein] + UDP-N-acetyl-D-glucosamine ⇌ acyl carrier protein + UDP-3-O-(3-hydroxytetradecanoyl)-N-acetylglucosamine in the cytosol. UDP-N-acetylglucosamine acyltransferase (EC 2.3.1.129), no gene assigned.
- H2O + UDP-3-O-(3-hydroxytetradecanoyl)-N-acetylglucosamine → Acetate + UDP-3-O-(3-hydroxytetradecanoyl)-D-glucosamine in the cytosol. UDP-3-O-acetylglucosamine deacetylase (EC 3.5.1.108), no gene assigned.
- (R)-3-Hydroxytetradecanoyl-[acyl-carrier protein] + UDP-3-O-(3-hydroxytetradecanoyl)-D-glucosamine → H+ + acyl carrier protein + UDP-2,3-bis(3-hydroxytetradecanoyl)glucosamine in the cytosol. UDP-3-O-(3-hydroxymyristoyl)glucosamine acyltransferase (EC 2.3.1.191), no gene assigned.
- H2O + UDP-2,3-bis(3-hydroxytetradecanoyl)glucosamine → 2 H+ + 2,3-Bis(3-hydroxytetradecanoyl)-beta-D-glucosaminyl 1-phosphate + UMP in the cytosol. UDP-sugar hydrolase (EC 3.6.1.54), no gene assigned.
- 2,3-Bis(3-hydroxytetradecanoyl)-beta-D-glucosaminyl 1-phosphate + UDP-2,3-bis(3-hydroxytetradecanoyl)glucosamine → H+ + UDP + Lipid A Disaccharide in the cytosol. Lipid A disaccaride synthase (EC 2.4.1.182), no gene assigned.